AGORA2 Haemophilus influenzae PittEE: Cell wall biosynthesis
Organism: Haemophilus influenzae PittEE
41 reactions and 17 genes.
Reactions are grouped by the subsystem they have in other AGORA2 strains.

1. glucosamine-1-phosphate N-acetyltransferase, EC 2.3.1.157
   Acetyl-CoA + D-Glucosamine 1-phosphate -> N-Acetyl-D-glucosamine 1-phosphate + CoA + H+  (cytoplasm)
   Genes: Haemophilus_influenzae_PittEE__.RAST.CDS.1816 and Haemophilus_influenzae_PittEE__.RAST.CDS.1816

2. glutamine synthetase (uaaAgld), EC 6.3.1.2
   ATP + Ammonium + Undecaprenyl-diphospho-N-acetylmuramoyl-(N-acetylglucosamine)-L-alanyl-D-glutamyl-L-lysyl-D-alanyl-D-alanine -> ADP + H+ + phosphate + Undecaprenyl-diphospho-N-acetylmuramoyl-(N-acetylglucosamine)-L-alanyl-D-glutaminyl-L-lysyl-D-alanyl-D-alanine  (cytoplasm)
   Genes: Haemophilus_influenzae_PittEE__.RAST.CDS.1556 or Haemophilus_influenzae_PittEE__.RAST.CDS.1555

3. Hexadecanoyl(palmitoyl)-glycerol-3-phosphate O-acyltransferase
   Glycerol 3-phosphate + fa6coa,Iso-C16:0 CoA Isohexadecanoyl-CoA <-> 1-hexadecanoyl-sn-glycerol 3-phosphate + CoA  (cytoplasm)
   Genes: Haemophilus_influenzae_PittEE__.RAST.CDS.1688 or (unknown gene and Haemophilus_influenzae_PittEE__.RAST.CDS.347)

4. phosphoglucosamine mutase, EC 5.4.2.10
   D-Glucosamine 1-phosphate <-> D-Glucosamine 6-phosphate  (cytoplasm)
   Genes: Haemophilus_influenzae_PittEE__.RAST.CDS.992

5. Polyglycerol-phosphate alpha-glucosyltransferase
   Prenol-45n teichoic acid + 45 UDPglucose <-> 45 H+ + Prenol-45n teichoic acid-glucose substituted + 45 UDP  (cytoplasm)
   Genes: Haemophilus_influenzae_PittEE__.RAST.CDS.712

6. Stearoyl-glycerol-3-phosphate O-acyltransferase
   Glycerol 3-phosphate + Stearoyl-CoA (n-C18:0CoA) -> 1-octadecanoyl-sn-glycerol 3-phosphate + CoA  (cytoplasm)
   Genes: Haemophilus_influenzae_PittEE__.RAST.CDS.1688 or (unknown gene and Haemophilus_influenzae_PittEE__.RAST.CDS.347)

7. Tetradecanoyl-CoA(myristoyl)-glycerol-3-phosphate O-acyltransferase
   Glycerol 3-phosphate + Tetradecanoyl-CoA (n-C14:0CoA) <-> 1-tetradecanoyl-sn-glycerol 3-phosphate + CoA  (cytoplasm)
   Genes: Haemophilus_influenzae_PittEE__.RAST.CDS.1688 or (unknown gene and Haemophilus_influenzae_PittEE__.RAST.CDS.347)

8. DTDP-4-Dehydrorhamnose 3, 5-Epimerase, EC 5.1.3.13
   dTDP-4-dehydro-6-deoxy-alpha-D-glucose(2-) -> dTDP-4-dehydro-6-deoxy-L-mannose(2-)  (cytoplasm)

9. Myristoyl-lipoteichoic acid synthesis n=24 linked glucose substituted
   Myristoyllipoteichoic acid (n=24), linked, unsubstituted + 24 UDPglucose <-> 24 H+ + Myristoyllipoteichoic acid (n=24), linked, glucose substituted + 24 UDP  (cytoplasm)
   Genes: Haemophilus_influenzae_PittEE__.RAST.CDS.712

10. Palmitoyl-lipoteichoic acid synthesis n=24 linked glucose substituted
   Palmitoyllipoteichoic acid (n=24), linked, unsubstituted + 24 UDPglucose <-> 24 H+ + Palmitoyllipoteichoic acid (n=24), linked, glucose substituted + 24 UDP  (cytoplasm)
   Genes: Haemophilus_influenzae_PittEE__.RAST.CDS.712

11. Stearoyl-lipoteichoic acsd synthesis n=24 linked glucose substituted
   Stearoyllipoteichoic acid (n=24), linked, unsubstituted + 24 UDPglucose <-> 24 H+ + Stearoyllipoteichoic acid (n=24), linked, glucose substituted + 24 UDP  (cytoplasm)
   Genes: Haemophilus_influenzae_PittEE__.RAST.CDS.712

12. Anteisopentadecanoyl-lipoteichoic acid synthesis n=24 linked glucose substituted
   Anteisopentadecanoyllipoteichoic acid (n=24), linked, unsubstituted + 24 UDPglucose <-> Anteisopentadecanoyllipoteichoic acid (n=24), linked, glucose substituted + 24 H+ + 24 UDP  (cytoplasm)
   Genes: Haemophilus_influenzae_PittEE__.RAST.CDS.712

13. Anteisoheptadecanoyl-lipoteichoic acid synthesis n=24 linked glucose substituted
   Anteisoheptadecanoyllipoteichoic acid (n=24), linked, unsubstituted + 24 UDPglucose <-> Anteisoheptadecanoyllipoteichoic acid (n=24), linked, glucose substituted + 24 H+ + 24 UDP  (cytoplasm)
   Genes: Haemophilus_influenzae_PittEE__.RAST.CDS.712

14. Isotetradecanoyl-lipoteichoic acid synthesis n=24 linked glucose substituted
   Isotetradecanoyllipoteichoic acid (n=24), linked, unsubstituted + 24 UDPglucose <-> 24 H+ + Isotetradecanoyllipoteichoic acid (n=24), linked, glucose substituted + 24 UDP  (cytoplasm)
   Genes: Haemophilus_influenzae_PittEE__.RAST.CDS.712

15. Isopentadecanoyl-lipoteichoic acid synthesis n=24 linked glucose substituted
   Isopentadecanoyllipoteichoic acid (n=24), linked, unsubstituted + 24 UDPglucose <-> 24 H+ + Isopentadecanoyllipoteichoic acid (n=24), linked, glucose substituted + 24 UDP  (cytoplasm)
   Genes: Haemophilus_influenzae_PittEE__.RAST.CDS.712

16. Isohexadecanoyl-lipoteichoic acid synthesis n=24 linked glucose substituted
   Isohexadecanoyllipoteichoic acid (n=24), linked, unsubstituted + 24 UDPglucose <-> 24 H+ + Isohexadecanoyllipoteichoic acid (n=24), linked, glucose substituted + 24 UDP  (cytoplasm)
   Genes: Haemophilus_influenzae_PittEE__.RAST.CDS.712

17. Isoheptadecanoyl-lipoteichoic acid synthesis n=24 linked glucose substituted
   Isoheptadecanoyllipoteichoic acid (n=24), linked, unsubstituted + 24 UDPglucose <-> 24 H+ + Isoheptadecanoyllipoteichoic acid (n=24), linked, glucose substituted + 24 UDP  (cytoplasm)
   Genes: Haemophilus_influenzae_PittEE__.RAST.CDS.712

18. myristoyl-lipoteichoic acid synthesis (n=24), linked, N-acetylglucosamine substituted, EC 2.7.8.-
   Myristoyllipoteichoic acid (n=24), linked, unsubstituted + 24 UDP-N-acetyl-alpha-D-glucosamine(2-) <-> 24 H+ + Myristoyllipoteichoic acid (n=24), linked, N-acetyl-D-glucosamine + 24 UDP  (cytoplasm)
   Genes: Haemophilus_influenzae_PittEE__.RAST.CDS.693

19. palmitoyl-lipoteichoic acid synthesis (n=24), linked, N-acetylglucosamine substituted, EC 2.7.8.-
   Palmitoyllipoteichoic acid (n=24), linked, unsubstituted + 24 UDP-N-acetyl-alpha-D-glucosamine(2-) <-> 24 H+ + Palmitoyllipoteichoic acid (n=24), linked, N-acetyl-D-glucosamine + 24 UDP  (cytoplasm)
   Genes: Haemophilus_influenzae_PittEE__.RAST.CDS.693

20. stearoyl-lipoteichoic acid synthesis (n=24), linked, N-acetylglucosamine substituted, EC 2.7.8.-
   Stearoyllipoteichoic acid (n=24), linked, unsubstituted + 24 UDP-N-acetyl-alpha-D-glucosamine(2-) <-> 24 H+ + Stearoyllipoteichoic acid (n=24), linked, N-acetyl-D-glucosamine + 24 UDP  (cytoplasm)
   Genes: Haemophilus_influenzae_PittEE__.RAST.CDS.693

21. anteisopentadecanoyl-lipoteichoic acid synthesis (n=24), linked, N-acetylglucosamine substituted, EC 2.7.8.-
   Anteisopentadecanoyllipoteichoic acid (n=24), linked, unsubstituted + 24 UDP-N-acetyl-alpha-D-glucosamine(2-) <-> Anteisopentadecanoyllipoteichoic acid (n=24), linked, N-acetyl-D-glucosamine + 24 H+ + 24 UDP  (cytoplasm)
   Genes: Haemophilus_influenzae_PittEE__.RAST.CDS.693

22. anteisoheptadecanoyl-lipoteichoic acid synthesis (n=24), linked, N-acetylglucosamine substituted, EC 2.7.8.-
   Anteisoheptadecanoyllipoteichoic acid (n=24), linked, unsubstituted + 24 UDP-N-acetyl-alpha-D-glucosamine(2-) <-> Anteisoheptadecanoyllipoteichoic acid (n=24), linked, N-acetyl-D-glucosamine + 24 H+ + 24 UDP  (cytoplasm)
   Genes: Haemophilus_influenzae_PittEE__.RAST.CDS.693

23. isotetradecanoyl-lipoteichoic acid synthesis (n=24), linked, N-acetylglucosamine substituted, EC 2.7.8.-
   Isotetradecanoyllipoteichoic acid (n=24), linked, unsubstituted + 24 UDP-N-acetyl-alpha-D-glucosamine(2-) <-> 24 H+ + Isotetradecanoyllipoteichoic acid (n=24), linked, N-acetyl-D-glucosamine + 24 UDP  (cytoplasm)
   Genes: Haemophilus_influenzae_PittEE__.RAST.CDS.693

24. isopentadecanoyl-lipoteichoic acid synthesis (n=24), linked, N-acetylglucosamine substituted, EC 2.7.8.-
   Isopentadecanoyllipoteichoic acid (n=24), linked, unsubstituted + 24 UDP-N-acetyl-alpha-D-glucosamine(2-) <-> 24 H+ + Isopentadecanoyllipoteichoic acid (n=24), linked, N-acetyl-D-glucosamine + 24 UDP  (cytoplasm)
   Genes: Haemophilus_influenzae_PittEE__.RAST.CDS.693

25. isohexadecanoyl-lipoteichoic acid synthesis (n=24), linked, N-acetylglucosamine substituted, EC 2.7.8.-
   Isohexadecanoyllipoteichoic acid (n=24), linked, unsubstituted + 24 UDP-N-acetyl-alpha-D-glucosamine(2-) <-> 24 H+ + Isohexadecanoyllipoteichoic acid (n=24), linked, N-acetyl-D-glucosamine + 24 UDP  (cytoplasm)
   Genes: Haemophilus_influenzae_PittEE__.RAST.CDS.693

26. isoheptadecanoyl-lipoteichoic acid synthesis (n=24), linked, N-acetylglucosamine substituted, EC 2.7.8.-
   Isoheptadecanoyllipoteichoic acid (n=24), linked, unsubstituted + 24 UDP-N-acetyl-alpha-D-glucosamine(2-) <-> 24 H+ + Isoheptadecanoyllipoteichoic acid (n=24), linked, N-acetyl-D-glucosamine + 24 UDP  (cytoplasm)
   Genes: Haemophilus_influenzae_PittEE__.RAST.CDS.693

27. UDP-N-acetylenolpyruvoylglucosamine reductase, EC 1.1.1.158
   H+ + NADPH + UDP-N-acetyl-3-O-(1-carboxyvinyl)-D-glucosamine -> NADP+ + UDP-N-acetylmuramate  (cytoplasm)
   Genes: Haemophilus_influenzae_PittEE__.RAST.CDS.345

28. UDP-N-acetylmuramoyl-L-alanine synthetase, EC 6.3.2.8
   L-alanine + ATP + UDP-N-acetylmuramate -> ADP + H+ + phosphate + UDP-N-acetylmuramoyl-L-alanine  (cytoplasm)
   Genes: Haemophilus_influenzae_PittEE__.RAST.CDS.1283

29. UDP-N-acetylmuramoyl-L-alanyl-D-glutamate synthetase, EC 6.3.2.9
   ATP + D-Glutamate + UDP-N-acetylmuramoyl-L-alanine -> ADP + H+ + phosphate + UDP-N-acetylmuramoyl-L-alanyl-D-glutamate  (cytoplasm)
   Genes: Haemophilus_influenzae_PittEE__.RAST.CDS.1286

30. UDP-N-acetylmuramoyl-L-alanyl-D-glutamyl-meso-2,6-diaminopimelate synthetase, EC 6.3.2.13
   meso-2,6-Diaminoheptanedioate + ATP + UDP-N-acetylmuramoyl-L-alanyl-D-glutamate -> ADP + H+ + phosphate + UDP-N-acetylmuramoyl-L-alanyl-D-gamma-glutamyl-meso-2,6-diaminopimelate  (cytoplasm)
   Genes: Haemophilus_influenzae_PittEE__.RAST.CDS.1289

31. UDP-N-acetylmuramoyl-L-alanyl-D-glutamyl-meso-2,6-diaminopimeloyl-D-alanyl-D-alanine synthetase, EC 6.3.2.15
   D-Alanyl-D-alanine + ATP + UDP-N-acetylmuramoyl-L-alanyl-D-gamma-glutamyl-meso-2,6-diaminopimelate -> ADP + H+ + phosphate + UDP-N-acetylmuramoyl-L-alanyl-D-glutamyl-meso-2,6-diaminopimeloyl-D-alanyl-D-alanine  (cytoplasm)

32. phospho-N-acetylmuramoyl-pentapeptide-transferase (meso-2,6-diaminopimelate), EC 2.7.8.13
   Undecaprenyl phosphate + UDP-N-acetylmuramoyl-L-alanyl-D-glutamyl-meso-2,6-diaminopimeloyl-D-alanyl-D-alanine -> Undecaprenyl-diphospho-N-acetylmuramoyl-L-alanyl-D-glutamyl-meso-2,6-diaminopimeloyl-D-alanyl-D-alanine + UMP  (cytoplasm)
   Genes: Haemophilus_influenzae_PittEE__.RAST.CDS.1287

33. UDP-N-acetylglucosamine-N-acetylmuramyl-(pentapeptide)pyrophosphoryl-undecaprenol N-acetylglucosamine transferase, EC 2.4.1.227
   UDP-N-acetyl-alpha-D-glucosamine(2-) + Undecaprenyl-diphospho-N-acetylmuramoyl-L-alanyl-D-glutamyl-meso-2,6-diaminopimeloyl-D-alanyl-D-alanine -> H+ + Undecaprenyl-diphospho-N-acetylmuramoyl-(N-acetylglucosamine)-L-ala-D-glu-meso-2,6-diaminopimeloyl-D-ala-D-ala + UDP  (cytoplasm)
   Genes: Haemophilus_influenzae_PittEE__.RAST.CDS.1284

34. glutamine synthetase (uaagmda), EC 6.3.1.2
   ATP + Ammonium + Undecaprenyl-diphospho-N-acetylmuramoyl-(N-acetylglucosamine)-L-ala-D-glu-meso-2,6-diaminopimeloyl-D-ala-D-ala -> ADP + H+ + phosphate + Undecaprenyl-diphospho-N-acetylmuramoyl-(N-acetylglucosamine)-L-alanyl-D-glutaminyl-meso-2,6-diaminopimeloyl-D-alanyl-D-alanine  (cytoplasm)
   Genes: Haemophilus_influenzae_PittEE__.RAST.CDS.1555 or Haemophilus_influenzae_PittEE__.RAST.CDS.1556

35. Peptidoglycan subunit synthesis
   Peptidoglycan polymer (n-1 subunits) + H+ + Undecaprenyl-diphospho-N-acetylmuramoyl-(N-acetylglucosamine)-L-ala-D-glu-meso-2,6-diaminopimeloyl-D-ala-D-ala -> Peptidoglycan polymer (n subunits) + CO2 + Undecaprenyl diphosphate  (cytoplasm)
   Genes: Haemophilus_influenzae_PittEE__.RAST.CDS.156 or Haemophilus_influenzae_PittEE__.RAST.CDS.687

36. undecaprenyl-diphosphatase, EC 3.6.1.27
   H2O + Undecaprenyl diphosphate -> H+ + phosphate + Undecaprenyl phosphate  (cytoplasm)

37. UDP-N-acetylglucosamine:undecaprenylphosphate N-acetylglucosamine -1-phosphate transferase, EC 2.7.8.33
   UDP-N-acetyl-alpha-D-glucosamine(2-) + Undecaprenyl phosphate -> UMP + Undecaprenyl diphospho N-acetyl-glucosamine  (cytoplasm)
   Genes: Haemophilus_influenzae_PittEE__.RAST.CDS.693

38. phospho-N-acetylmuramoyl-pentapeptide-transferase (gamma-glutamate), EC 2.7.8.13
   UDP-N-acetylmuramoyl-L-alanyl-gamma-D-glutamyl-L-lysyl-D-alanyl-D-alanine + Undecaprenyl phosphate -> Undecaprenyl-diphospho-N-acetylmuramoyl-L-alanyl-gamma-D-glutamyl-L-lysyl-D-alanyl-D-alanine + UMP  (cytoplasm)
   Genes: Haemophilus_influenzae_PittEE__.RAST.CDS.1287

39. UDP-N-acetylglucosamine-N-acetylmuramyl-(pentapeptide)pyrophosphoryl-undecaprenol N-acetylglucosamine transferase, EC 2.4.1.227
   Undecaprenyl-diphospho-N-acetylmuramoyl-L-alanyl-gamma-D-glutamyl-L-lysyl-D-alanyl-D-alanine + UDP-N-acetyl-alpha-D-glucosamine(2-) -> H+ + Undecaprenyl-diphospho-N-acetylmuramoyl-(N-acetylglucosamine)-L-alanyl-gamma-D-glutamyl-L-lysyl-D-alanyl-D-alanine + UDP  (cytoplasm)
   Genes: Haemophilus_influenzae_PittEE__.RAST.CDS.1284

40. glutamine synthetase (uaaGgla), EC 6.3.1.2
   ATP + Ammonium + Undecaprenyl-diphospho-N-acetylmuramoyl-(N-acetylglucosamine)-L-alanyl-gamma-D-glutamyl-L-lysyl-D-alanyl-D-alanine -> ADP + H+ + phosphate + Undecaprenyl-diphospho-N-acetylmuramoyl-(N-acetylglucosamine)-L-alanyl-D-isoglutaminyl-L-lysyl-D-alanyl-D-alanine  (cytoplasm)
   Genes: Haemophilus_influenzae_PittEE__.RAST.CDS.1555 or Haemophilus_influenzae_PittEE__.RAST.CDS.1556

41. Undecaprenyl diphosphate synthase, EC 2.5.1.31
   Farnesyl diphosphate + 8 Isopentenyl diphosphate -> 8 Diphosphate + Undecaprenyl diphosphate  (cytoplasm)
   Genes: Haemophilus_influenzae_PittEE__.RAST.CDS.1496

Genes: Haemophilus_influenzae_PittEE__.RAST.CDS.693, Haemophilus_influenzae_PittEE__.RAST.CDS.1816, Haemophilus_influenzae_PittEE__.RAST.CDS.1556, Haemophilus_influenzae_PittEE__.RAST.CDS.1555, Haemophilus_influenzae_PittEE__.RAST.CDS.1688, Haemophilus_influenzae_PittEE__.RAST.CDS.347, Haemophilus_influenzae_PittEE__.RAST.CDS.1287, Haemophilus_influenzae_PittEE__.RAST.CDS.156, Haemophilus_influenzae_PittEE__.RAST.CDS.687, Haemophilus_influenzae_PittEE__.RAST.CDS.992, Haemophilus_influenzae_PittEE__.RAST.CDS.712, Haemophilus_influenzae_PittEE__.RAST.CDS.1289, Haemophilus_influenzae_PittEE__.RAST.CDS.1284, Haemophilus_influenzae_PittEE__.RAST.CDS.1286, Haemophilus_influenzae_PittEE__.RAST.CDS.1283, Haemophilus_influenzae_PittEE__.RAST.CDS.345, Haemophilus_influenzae_PittEE__.RAST.CDS.1496